RA10 (SystemsBioinformatics/pub-data): L-glutamate degradation IV
Organism: Pseudomonas putida KT2440
3 reactions and 4 genes.

1. gamma aminobutyrate transaminase;gamma-aminobutyrate transaminase (pyruvate dependent) (RXN-6902), EC 2.6.1.96
   4-aminobutanoate + pyruvate ⇌ L-alanine + succinate semialdehyde  (system)
   Genes: PP_2799
   Evidence: PMID 12859897, 19264755, 19470656

2. succinate semialdehyde dehydrogenase;succinate-semialdehyde dehydrogenase (NAD+);succinate semialdehyde dehydrogenase, NAD+-dependent (SUCCINATE-SEMIALDEHYDE-DEHYDROGENASE-RXN), EC 1.2.1.24
   NAD+ + succinate semialdehyde + H2O → NADH + 2 H+ + succinate  (system)
   Genes: PP_3151

3. 4-aminobutyrate aminotransferase;gamma-aminobutyrate transaminase;4-aminobutyrate transaminase (GABATRANSAM-RXN), EC 2.6.1.19
   2-oxoglutarate + 4-aminobutanoate ⇌ L-glutamate + succinate semialdehyde  (system)
   Genes: PP_0214 or PP_4108

Genes: PP_3151, PP_2799, PP_0214, PP_4108